Linum_usitatissimum_SEED_model (dengxiao01/model_contorl): thioredoxin pathway
Organism: Linum usitatissimum
3 reactions and 4 genes.
The model file names no subsystems; reactions are grouped by the subsystem or pathway that their identifiers have in BiGG, VMH, KEGG or MetaCyc, so a group may be only a fragment of its pathway.

reaction | equation | compartment | EC | gene rule | PMID
rxn27318_c0: NADPH thioredoxin reductase | NADPH + Ox-Thioredoxin → NADP + H+ + Red-Thioredoxin | cytosol_0 | 1.8.1.9 | Lus10038256 or Lus10042048 or Lus10025845 or Lus10018051 | -
rxn27318_d0: NADPH thioredoxin reductase d0 | NADPH + Ox-Thioredoxin → NADP + H+ + Red-Thioredoxin | stroma_0 | 1.8.1.9 | Lus10038256 or Lus10042048 or Lus10025845 or Lus10018051 | -
rxn27318_m0: NADPH thioredoxin reductase m0 | NADPH + Ox-Thioredoxin → NADP + H+ + Red-Thioredoxin | mitochondria_0 | 1.8.1.9 | Lus10038256 or Lus10042048 or Lus10025845 or Lus10018051 | -